One subsystem of AGORA2 Staphylococcus aureus M0240, a genome-scale metabolic model of Staphylococcus aureus M0240, version 2.01: 3 reactions and 1 gene.

1. salicylate,NADH:oxygen oxidoreductase, EC 1.14.13.1
   4-Hydroxymethylsalicylate + 2 H+ + NADH + O2 => 4-Hydroxymethylcatechol + CO2 + H2O + NAD+  (cytosol)
   Genes: B956_RS05345

2. salicylate,NADH:oxygen oxidoreductase, EC 1.14.13.1
   2 H+ + m-Cresotic acid + NADH + O2 => 4-Methylcatechol + CO2 + H2O + NAD+  (cytosol)
   Genes: B956_RS05345

3. salicylate,NADH:oxygen oxidoreductase, EC 1.14.13.1
   3-Methylsalicylate + 2 H+ + NADH + O2 => 3-Methylcatechol + CO2 + H2O + NAD+  (cytosol)
   Genes: B956_RS05345

Subsystem: Naphthalene degradation